One subsystem of Path2Models BMID000000141980, a genome-scale metabolic model of Prevotella ruminicola (strain ATCC 19189 / JCM 8958 / 23): 1 reaction and 2 genes.
The model assigns no subsystems; reactions are grouped by the KEGG pathway of their KEGG reaction, so a group may be only a fragment of its pathway. Arrows are two-way because the pipeline did not curate directions.

- H2O + all-trans-retinyl palmitate <=> H(+) + palmitate + all-trans-retinol in the intracellular. retinyl-palmitate palmitohydrolase (EC 3.1.1.-, 3.1.1.1, 3.1.1.13, 3.1.1.21, 3.1.1.3, 3.1.1.64), encoded by MetaCyc_GHX6_393_MONOMER or MetaCyc_GHX6_1546_MONOMER.

Subsystem: Retinol metabolism